Cardiolipin Biosynthesis CL(18:2(9Z,12Z)/16:0/22:5(7Z,10Z,13Z,16Z,19Z)/14:0) (SMP0656831)

Organism: Rattus norvegicus
Category: Metabolite Pathway / Metabolic
Propagated by homology from SMP0216987

Description:
Cardiolipin (CL) is an important component of the inner mitochondrial membrane where it constitutes about 20% of the total lipid composition. It is essential for the optimal function of numerous enzymes that are involved in mitochondrial energy metabolism (Wikipedia). Cardiolipin biosynthesis occurs mainly in the mitochondria, but there also exists an alternative synthesis route for CDP-diacylglycerol that takes place in the endoplasmic reticulum. This second route may supplement this pathway. All membrane-localized enzymes are coloured dark green in the image. First, dihydroxyacetone phosphate (or glycerone phosphate) from glycolysis is used by the cytosolic enzyme glycerol-3-phosphate dehydrogenase [NAD(+)] to synthesize sn-glycerol 3-phosphate. Second, the mitochondrial outer membrane enzyme glycerol-3-phosphate acyltransferase esterifies an acyl-group to the sn-1 position of sn-glycerol 3-phosphate to form 1-acyl-sn-glycerol 3-phosphate (lysophosphatidic acid or LPA). Third, the enzyme 1-acyl-sn-glycerol-3-phosphate acyltransferase converts LPA into phosphatidic acid (PA or 1,2-diacyl-sn-glycerol 3-phosphate) by esterifying an acyl-group to the sn-2 position of the glycerol backbone. PA is then transferred to the inner mitochondrial membrane to continue cardiolipin synthesis. Fourth, magnesium-dependent phosphatidate cytidylyltransferase catalyzes the conversion of PA into CDP-diacylglycerol. Fifth, CDP-diacylglycerol--glycerol-3-phosphate 3-phosphatidyltransferase synthesizes phosphatidylglycerophosphate (PGP). Sixth, phosphatidylglycerophosphatase and protein-tyrosine phosphatase dephosphorylates PGP to form phosphatidylglycerol (PG). Last, cardiolipin synthase catalyzes the synthesis of cardiolipin by transferring a phosphatidyl group from a second CDP-diacylglycerol to PG. It requires a divalent metal cation cofactor.

References:
PMID 15057822, PMID 22673903, PMID 15489334, PMID 15632090